Biotin metabolism in Acinetobacter baumannii ABNIH16
Subsystem of AGORA2 Acinetobacter baumannii ABNIH16, a genome-scale metabolic model of Acinetobacter baumannii ABNIH16, version 2.01. It holds 15 reactions and 7 genes.

reaction | equation | compartment | EC | gene rule | PMID
8-amino-7-oxononanoate synthase | L-alanine + H+ + Pimeloyl-CoA ⇌ 8-Amino-7-oxononanoate + CO2 + CoA | cytosol | 2.3.1.47 | - | -
adenosylmethionine-8-amino-7-oxononanoate transaminase | 8-Amino-7-oxononanoate + S-Adenosyl-L-methionine ⇌ S-Adenosyl-4-methylthio-2-oxobutanoate + 7,8-Diaminononanoate | cytosol | 2.6.1.62 | 1094480.3.2714.peg | -
dethiobiotin synthase | ATP + CO2 + 7,8-Diaminononanoate → ADP + Dethiobiotin + 3 H+ + phosphate | cytosol | 6.3.3.3 | 1094480.3.2711.peg | -
Biotin synthase | S-Adenosyl-L-methionine + Dethiobiotin + Sulfur → Biotin + 5-Deoxyadenosine + H+ + L-methionine | cytosol | 2.8.1.6 | 1094480.3.2858.peg | -
biotin-carboxyl-carrier-protein:carbon-dioxide ligase (ADP-forming) | Holocarboxylase (biotin covalent bound to Lys residue of apoC) + ATP + Bicarbonate → ADP + Carboxybiotin-carboxyl-carrier protein + H+ + phosphate | cytosol | - | (ABNIH16_RS29565 or ABNIH16_RS38540) and unknown gene and (ABNIH16_RS38540 or ABNIH16_RS29570) and unknown gene | -
Malonyl-CoA methyltransferase BioC | S-Adenosyl-L-methionine + Malonyl-CoA → S-Adenosyl-L-homocysteine + Malonyl-CoA methyl ester | cytosol | 2.1.1.197 | - | -
Malonyl-CoA condensation catalyzed by FabH | H+ + Malonyl-[acyl-carrier protein] + Malonyl-CoA methyl ester → 3-ketoglutaryl-ACP methyl ester + CO2 + CoA | cytosol | - | - | -
3-ketoacyl-ACP-reductase (FabG) | 3-ketoglutaryl-ACP methyl ester + H+ + NADPH → 3-hydroxyglutaryl-ACP methyl ester + NADP+ | cytosol | - | - | -
3-hydroxyacyl-ACP-dehydratase (FabZ) | 3-hydroxyglutaryl-ACP methyl ester → Enoylglutaryl-ACP methyl ester + H2O | cytosol | - | - | -
Enoyl-ACP-reductase (FabI) | Enoylglutaryl-ACP methyl ester + H+ + NADPH → Glutaryl-ACP methyl ester + NADP+ | cytosol | - | - | -
Glutaryl-ACP condensation catalyzed by FabB or FabF | Glutaryl-ACP methyl ester + H+ + Malonyl-[acyl-carrier protein] → 3-ketopimeloyl-ACP methyl ester + acyl carrier protein + CO2 | cytosol | - | - | -
3-ketoacyl-ACP-reductase (FabG) | 3-ketopimeloyl-ACP methyl ester + H+ + NADPH → 3-hydroxypimeloyl-ACP methyl ester + NADP+ | cytosol | - | - | -
3-hydroxyacyl-ACP-dehydratase (FabZ) | 3-hydroxypimeloyl-ACP methyl ester → Enoylpimeloyl-ACP methyl ester + H2O | cytosol | - | - | -
Enoyl-ACP-reductase (FabI) | Enoylpimeloyl-ACP methyl ester + H+ + NADPH → NADP+ + Pimeloyl-ACP methyl ester | cytosol | - | - | -
Cleavage of ester from pimeloyl-ACP methyl ester (BioH) | H2O + Pimeloyl-ACP methyl ester → H+ + methanol + Pimeloyl-ACP | cytosol | 3.1.1.85 | 1094480.3.2715_6.peg | -

Genes: 1094480.3.2714.peg, ABNIH16_RS29565, ABNIH16_RS38540, ABNIH16_RS29570, 1094480.3.2858.peg, 1094480.3.2711.peg, 1094480.3.2715_6.peg